Pathway: Terpenoid backbone biosynthesis - Spiroplasma sp. TU-14
KEGG pathway spit00900
Organism: Spiroplasma sp. TU-14 (Prokaryotes > Bacteria > Mycoplasmatota > Spiroplasma)
Projected from a reference pathway through KEGG orthologs, so not all of it need apply to this organism.
Class: Metabolism > Metabolism of terpenoids and polyketides

C5 isoprenoid biosynthesis, non-mevalonate pathway (module M00096, partly present):
1) D-Glyceraldehyde 3-phosphate + Pyruvate <=> 1-Deoxy-D-xylulose 5-phosphate. Pyruvate + D-Glyceraldehyde 3-phosphate <=> 1-Deoxy-D-xylulose 5-phosphate + CO2 (R05636, EC 2.2.1.7). Catalysed by 1-deoxy-D-xylulose-5-phosphate synthase: dxs (STU14_v1c05750).
2) 1-Deoxy-D-xylulose 5-phosphate => 2-C-Methyl-D-erythritol 4-phosphate. 2-C-Methyl-D-erythritol 4-phosphate + NADP+ <=> 1-Deoxy-D-xylulose 5-phosphate + NADPH + H+ (R05688, EC 1.1.1.267). Catalysed by 1-deoxy-D-xylulose-5-phosphate reductoisomerase: dxr (STU14_v1c03370).
3) 2-C-Methyl-D-erythritol 4-phosphate => 4-(Cytidine 5'-diphospho)-2-C-methyl-D-erythritol. 2-C-Methyl-D-erythritol 4-phosphate + CTP <=> 4-(Cytidine 5'-diphospho)-2-C-methyl-D-erythritol + Diphosphate (R05633, EC 2.7.7.60). Catalysed by 2-C-methyl-D-erythritol 4-phosphate cytidylyltransferase: ispD (STU14_v1c00210).
4) 4-(Cytidine 5'-diphospho)-2-C-methyl-D-erythritol => 2-Phospho-4-(cytidine 5'-diphospho)-2-C-methyl-D-erythritol. 4-(Cytidine 5'-diphospho)-2-C-methyl-D-erythritol + ATP <=> 2-Phospho-4-(cytidine 5'-diphospho)-2-C-methyl-D-erythritol + ADP (R05634, EC 2.7.1.148). Catalysed by 4-diphosphocytidyl-2-C-methyl-D-erythritol kinase: STU14_v1c10300.
5) 2-Phospho-4-(cytidine 5'-diphospho)-2-C-methyl-D-erythritol => 2-C-Methyl-D-erythritol 2,4-cyclodiphosphate. 2-Phospho-4-(cytidine 5'-diphospho)-2-C-methyl-D-erythritol <=> 2-C-Methyl-D-erythritol 2,4-cyclodiphosphate + CMP (R05637, EC 4.6.1.12). Catalysed by 2-C-methyl-D-erythritol 2,4-cyclodiphosphate synthase: ispF (STU14_v1c01650).
6) 2-C-Methyl-D-erythritol 2,4-cyclodiphosphate => 1-Hydroxy-2-methyl-2-butenyl 4-diphosphate. 2-C-Methyl-D-erythritol 2,4-cyclodiphosphate + 2 Reduced ferredoxin <=> 1-Hydroxy-2-methyl-2-butenyl 4-diphosphate + H2O + 2 Oxidized ferredoxin (R08689, EC 1.17.7.1). Catalysed by (E)-4-hydroxy-3-methylbut-2-enyl-diphosphate synthase: ispG (STU14_v1c04800). Alternatively: 1-Hydroxy-2-methyl-2-butenyl 4-diphosphate + H2O + Oxidized flavodoxin <=> 2-C-Methyl-D-erythritol 2,4-cyclodiphosphate + Reduced flavodoxin (R10859, EC 1.17.7.3). Catalysed by (E)-4-hydroxy-3-methylbut-2-enyl-diphosphate synthase: ispG.
7) 1-Hydroxy-2-methyl-2-butenyl 4-diphosphate => Isopentenyl diphosphate. 1-Hydroxy-2-methyl-2-butenyl 4-diphosphate + 2 Reduced ferredoxin + 2 H+ <=> Isopentenyl diphosphate + 2 Oxidized ferredoxin + H2O (R05884, EC 1.17.7.4). Catalysed by 4-hydroxy-3-methylbut-2-en-1-yl diphosphate reductase: ispH (STU14_v1c03480).
8) Isopentenyl diphosphate <=> Dimethylallyl diphosphate. Reaction R01123. No gene is listed for this step.

Further reactions:
1-Hydroxy-2-methyl-2-butenyl 4-diphosphate => Dimethylallyl diphosphate. Dimethylallyl diphosphate + 2 Oxidized ferredoxin + H2O <=> 1-Hydroxy-2-methyl-2-butenyl 4-diphosphate + 2 Reduced ferredoxin + 2 H+ (R08210, EC 1.17.7.4). Catalysed by 4-hydroxy-3-methylbut-2-en-1-yl diphosphate reductase: ispH.
trans,trans-Farnesyl diphosphate => di-trans,poly-cis-Undecaprenyl diphosphate. trans,trans-Farnesyl diphosphate + 8 Isopentenyl diphosphate <=> di-trans,poly-cis-Undecaprenyl diphosphate + 8 Diphosphate (R06447, EC 2.5.1.31). Catalysed by undecaprenyl diphosphate synthase: uppS (STU14_v1c03350).
